One subsystem of 374_genome (pavan-kumar-s/community_modelling), a genome-scale metabolic model of an organism or community that the file does not name: 6 reactions and 2 genes.

1. 5,10-Methylenetetrahydrofolate:dUMP C-methyltransferase, EC 2.1.1.45
   5-10-Methylenetetrahydrofolate + dUMP → Dihydrofolate + dTMP  (cytosol)
   Genes: NODE_2_76799_75975

2. TMDSf, EC 2.1.1.45
   5-10-Methylenetetrahydrofolate + dUMP + FMNH2 ⇌ H+ + Tetrahydrofolate + dTMP + FMN  (cytosol)
   Genes: NODE_2_76799_75975

3. Anaerobic Adenosine desoxribonucleotide-triphosphate reductase, EC 1.1.98.6
   H+ + ATP + Formate → H2O + CO2 + dATP  (cytosol)
   Genes: NODE_2_371909_369696

4. Anaerobic Cytosine desoxribonucleotide-triphosphate reductase, EC 1.1.98.6
   H+ + Formate + CTP → H2O + CO2 + dCTP  (cytosol)
   Genes: NODE_2_371909_369696

5. Anaerobic Guanine desoxribonucleotide-triphosphate reductase, EC 1.1.98.6
   H+ + Formate + GTP → H2O + CO2 + dGTP  (cytosol)
   Genes: NODE_2_371909_369696

6. Anaerobic Uridine desoxribonucleotide-triphosphate reductase, EC 1.1.98.6
   H+ + Formate + UTP → H2O + CO2 + dUTP  (cytosol)
   Genes: NODE_2_371909_369696

Genes: NODE_2_76799_75975, NODE_2_371909_369696

Subsystem: pyrimidine deoxyribonucleotides de novo biosynthesis II